One subsystem of Lactobacillus acidophilus CIRM-BIA 445 (Tjmoutinho/Lactobacillus), a genome-scale metabolic model of Lactobacillus acidophilus: 95 reactions and 71 genes.
The model file names no subsystems; reactions are grouped by the subsystem or pathway that their identifiers have in BiGG, VMH, KEGG or MetaCyc, so a group may be only a fragment of its pathway.

reaction | equation | compartment | EC | gene rule | PMID
hydrogenase (ubiquinone-8: 2 protons) | 2 H+ [cytosol] + H2 [cytosol] + Ubiquinone-8 [cytosol] → 2 H+ [extracellular] + Ubiquinol-8 [cytosol] | several | 1.18.99.1 | 1226678_._3_._peg_._1401 | -
L-methionine R-oxide transport via ABC system | H2O [cytosol] + ATP [cytosol] + L-methionine R-oxide [extracellular] → ADP [cytosol] + Phosphate [cytosol] + H+ [cytosol] + L-methionine R-oxide [cytosol] | several | - | (1226678_._3_._peg_._1188 or 1226678_._3_._peg_._686) and 1226678_._3_._peg_._688 | -
Lead (Pb+2) ABC transporter | H2O [cytosol] + ATP [cytosol] + Pb [cytosol] → ADP [cytosol] + Phosphate [cytosol] + H+ [cytosol] + Pb [extracellular] | several | - | 1226678_._3_._peg_._1725 or 1226678_._3_._peg_._350 | -
glycine transport in/out via proton symport | Glycine [extracellular] + H+ [extracellular] ⇌ Glycine [cytosol] + H+ [cytosol] | several | 2.A.3.1.- | 1226678_._3_._peg_._1670 or 1226678_._3_._peg_._271 | -
oligopeptide-transporting ATPase | H2O [cytosol] + ATP [cytosol] + L-alanylglycine [extracellular] → ADP [cytosol] + Phosphate [cytosol] + H+ [cytosol] + L-alanylglycine [cytosol] | several | 3.6.3.23, 3.A.1.5.- | (1226678_._3_._peg_._1104 or 1226678_._3_._peg_._25) or (1226678_._3_._peg_._1102 or 1226678_._3_._peg_._23) or (1226678_._3_._peg_._1105 or 1226678_._3_._peg_._24) or (1226678_._3_._peg_._1021 or 1226678_._3_._peg_._1100 or 1226678_._3_._peg_._1101 or 1226678_._3_._peg_._1144 or 1226678_._3_._peg_._1145 or 1226678_._3_._peg_._1193 or 1226678_._3_._peg_._1445 or 1226678_._3_._peg_._1719 or 1226678_._3_._peg_._1721 or 1226678_._3_._peg_._19 or 1226678_._3_._peg_._20) | -
Dipeptide transport via ABC system (ala-thr) | H2O [cytosol] + ATP [cytosol] + ala-L-Thr-L [extracellular] → ADP [cytosol] + Phosphate [cytosol] + H+ [cytosol] + ala-L-Thr-L [cytosol] | several | 3.A.1.5.- | (1226678_._3_._peg_._1104 or 1226678_._3_._peg_._25) or (1226678_._3_._peg_._1102 or 1226678_._3_._peg_._23) or (1226678_._3_._peg_._1105 or 1226678_._3_._peg_._24) or (1226678_._3_._peg_._1021 or 1226678_._3_._peg_._1100 or 1226678_._3_._peg_._1101 or 1226678_._3_._peg_._1144 or 1226678_._3_._peg_._1145 or 1226678_._3_._peg_._1193 or 1226678_._3_._peg_._1445 or 1226678_._3_._peg_._1719 or 1226678_._3_._peg_._1721 or 1226678_._3_._peg_._19 or 1226678_._3_._peg_._20) | -
Dipeptide transport via ABC system (ala-glu) | H2O [cytosol] + ATP [cytosol] + ala-L-glu-L [extracellular] → ADP [cytosol] + Phosphate [cytosol] + H+ [cytosol] + ala-L-glu-L [cytosol] | several | 3.A.1.5.- | (1226678_._3_._peg_._1104 or 1226678_._3_._peg_._25) or (1226678_._3_._peg_._1102 or 1226678_._3_._peg_._23) or (1226678_._3_._peg_._1105 or 1226678_._3_._peg_._24) or (1226678_._3_._peg_._1021 or 1226678_._3_._peg_._1100 or 1226678_._3_._peg_._1101 or 1226678_._3_._peg_._1144 or 1226678_._3_._peg_._1145 or 1226678_._3_._peg_._1193 or 1226678_._3_._peg_._1445 or 1226678_._3_._peg_._1719 or 1226678_._3_._peg_._1721 or 1226678_._3_._peg_._19 or 1226678_._3_._peg_._20) | -
salicin transport via PEP:Pyr PTS | Phosphoenolpyruvate [cytosol] + Salicin [extracellular] ⇌ Pyruvate [cytosol] + Salicin-6P [cytosol] | several | - | (1226678_._3_._peg_._1266 or 1226678_._3_._peg_._1358 or 1226678_._3_._peg_._1487 or 1226678_._3_._peg_._526) and (1226678_._3_._peg_._1266 or 1226678_._3_._peg_._1358 or 1226678_._3_._peg_._1487 or 1226678_._3_._peg_._526) and (1226678_._3_._peg_._1266 or 1226678_._3_._peg_._1358 or 1226678_._3_._peg_._1487 or 1226678_._3_._peg_._526) and 1226678_._3_._peg_._448 | -
D-glucosamine transport via PEP:Pyr PTS | Phosphoenolpyruvate [cytosol] + GLUM [extracellular] ⇌ Pyruvate [cytosol] + D-Glucosamine phosphate [cytosol] | several | - | 1226678_._3_._peg_._448 | -
D-fructose transport via PEP:Pyr PTS | Phosphoenolpyruvate [cytosol] + D-Fructose [extracellular] ⇌ Pyruvate [cytosol] + D-fructose-1-phosphate [cytosol] | several | - | (1226678_._3_._peg_._1551 or 1226678_._3_._peg_._1552) and (1226678_._3_._peg_._1551 or 1226678_._3_._peg_._1552) and (1226678_._3_._peg_._1551 or 1226678_._3_._peg_._1552) and 1226678_._3_._peg_._448 | -
mannitol transport via PEP:Pyr PTS | Phosphoenolpyruvate [cytosol] + D-Mannitol [extracellular] ⇌ Pyruvate [cytosol] + D-mannitol-1-phosphate [cytosol] | several | - | 1226678_._3_._peg_._448 | -
maltose transport via PEP:Pyr PTS | Phosphoenolpyruvate [cytosol] + Maltose [extracellular] ⇌ Pyruvate [cytosol] + maltose-6-phosphate [cytosol] | several | - | 1226678_._3_._peg_._448 | -
sucrose transport via PEP:Pyr PTS | Phosphoenolpyruvate [cytosol] + Sucrose [extracellular] ⇌ Pyruvate [cytosol] + 6-Phosphosucrose [cytosol] | several | - | (1226678_._3_._peg_._217 or 1226678_._3_._peg_._803) and (1226678_._3_._peg_._217 or 1226678_._3_._peg_._803) and 1226678_._3_._peg_._448 | -
Galactitol transport via PEP:Pyr PTS | Phosphoenolpyruvate [cytosol] + Dulcose [extracellular] ⇌ Pyruvate [cytosol] + Galactitol 1-phosphate [cytosol] | several | - | 1226678_._3_._peg_._448 | -
N-Acetyl-D-glucosamine transport via PEP:Pyr PTS | Phosphoenolpyruvate [cytosol] + N-Acetyl-D-glucosamine [extracellular] ⇌ Pyruvate [cytosol] + N-Acetyl-D-glucosamine 6-phosphate [cytosol] | several | - | 1226678_._3_._peg_._448 | -
arbutin transport via PEP:Pyr PTS | Phosphoenolpyruvate [cytosol] + Ursin [extracellular] ⇌ Pyruvate [cytosol] + Arbutin-6P [cytosol] | several | - | (1226678_._3_._peg_._1266 or 1226678_._3_._peg_._1358 or 1226678_._3_._peg_._1487 or 1226678_._3_._peg_._526) and (1226678_._3_._peg_._1266 or 1226678_._3_._peg_._1358 or 1226678_._3_._peg_._1487 or 1226678_._3_._peg_._526) and (1226678_._3_._peg_._1266 or 1226678_._3_._peg_._1358 or 1226678_._3_._peg_._1487 or 1226678_._3_._peg_._526) and 1226678_._3_._peg_._448 | -
D-sorbitol transport via PEP:Pyr PTS | Phosphoenolpyruvate [cytosol] + Sorbitol [extracellular] ⇌ Pyruvate [cytosol] + Sorbitol 6-phosphate [cytosol] | several | - | 1226678_._3_._peg_._448 | -
D-mannose transport via PEP:Pyr PTS | Phosphoenolpyruvate [cytosol] + D-Mannose [extracellular] ⇌ Pyruvate [cytosol] + D-mannose-6-phosphate [cytosol] | several | - | 1226678_._3_._peg_._267 or (1226678_._3_._peg_._265 and 1226678_._3_._peg_._265 and 1226678_._3_._peg_._266 and 1226678_._3_._peg_._448) | -
D-glucose transport via PEP:Pyr PTS | D-Glucose [extracellular] + Phosphoenolpyruvate [cytosol] ⇌ Pyruvate [cytosol] + D-glucose-6-phosphate [cytosol] | several | - | 1226678_._3_._peg_._448 | -
trehalose transport via PEP:Pyr PTS | Phosphoenolpyruvate [cytosol] + TRHL [extracellular] ⇌ Pyruvate [cytosol] + Trehalose 6-phosphate [cytosol] | several | - | 1226678_._3_._peg_._448 and 1226678_._3_._peg_._790 and 1226678_._3_._peg_._790 | -
cellobiose transport via PEP:Pyr PTS | Phosphoenolpyruvate [cytosol] + CELB [extracellular] ⇌ Pyruvate [cytosol] + cellobiose 6-phoshate [cytosol] | several | - | 1226678_._3_._peg_._1162 or 1226678_._3_._peg_._304 or 1226678_._3_._peg_._425 or 1226678_._3_._peg_._49 or 1226678_._3_._peg_._668 or 1226678_._3_._peg_._768 | -
Cadmium-translocating P-type ATPase | H2O [cytosol] + ATP [cytosol] + Cd2+ [cytosol] → ADP [cytosol] + Phosphate [cytosol] + H+ [cytosol] + Cd2+ [extracellular] | several | 3.6.3.3, 3.6.3.46, 3.A.3.-.- | 1226678_._3_._peg_._1725 or 1226678_._3_._peg_._350 | -
ATP phosphohydrolase (glycerol-3-phosphate-importing) | H2O [cytosol] + ATP [cytosol] + Glycerol-3-phosphate [extracellular] → ADP [cytosol] + Phosphate [cytosol] + H+ [cytosol] + Glycerol-3-phosphate [cytosol] | several | 3.6.3.20, 7.6.2.j | 1226678_._3_._peg_._1425 or 1226678_._3_._peg_._1423 | -
H2Ot5 | H2O [cytosol] → H2O [extracellular] | several | - | - | -
oligopeptide-transporting ATPase | H2O [cytosol] + ATP [cytosol] + Cys-Gly [extracellular] → ADP [cytosol] + Phosphate [cytosol] + H+ [cytosol] + Cys-Gly [cytosol] | several | 3.6.3.23, 3.A.1.5.- | (1226678_._3_._peg_._1104 or 1226678_._3_._peg_._25) or (1226678_._3_._peg_._1102 or 1226678_._3_._peg_._23) or (1226678_._3_._peg_._1105 or 1226678_._3_._peg_._24) or (1226678_._3_._peg_._1021 or 1226678_._3_._peg_._1100 or 1226678_._3_._peg_._1101 or 1226678_._3_._peg_._1144 or 1226678_._3_._peg_._1145 or 1226678_._3_._peg_._1193 or 1226678_._3_._peg_._1445 or 1226678_._3_._peg_._1719 or 1226678_._3_._peg_._1721 or 1226678_._3_._peg_._19 or 1226678_._3_._peg_._20) | -
Ammonia transport via diffusion | NH3 [extracellular] ⇌ NH3 [cytosol] | several | - | 1226678_._3_._peg_._284 | -
arginine/ornithine antiporter | L-Arginine [extracellular] + Ornithine [cytosol] ⇌ L-Arginine [cytosol] + Ornithine [extracellular] | several | - | 1226678_._3_._peg_._818 | -
oligopeptide-transporting ATPase | H2O [cytosol] + ATP [cytosol] + Gly-Met [extracellular] → ADP [cytosol] + Phosphate [cytosol] + H+ [cytosol] + Gly-Met [cytosol] | several | 3.6.3.23, 3.A.1.5.- | (1226678_._3_._peg_._1104 or 1226678_._3_._peg_._25) or (1226678_._3_._peg_._1102 or 1226678_._3_._peg_._23) or (1226678_._3_._peg_._1105 or 1226678_._3_._peg_._24) or (1226678_._3_._peg_._1021 or 1226678_._3_._peg_._1100 or 1226678_._3_._peg_._1101 or 1226678_._3_._peg_._1144 or 1226678_._3_._peg_._1145 or 1226678_._3_._peg_._1193 or 1226678_._3_._peg_._1445 or 1226678_._3_._peg_._1719 or 1226678_._3_._peg_._1721 or 1226678_._3_._peg_._19 or 1226678_._3_._peg_._20) | -
phosphate-transporting ATPase | H2O [cytosol] + ATP [cytosol] + Phosphate [extracellular] ⇌ ADP [cytosol] + 2 Phosphate [cytosol] + H+ [cytosol] | several | 3.6.3.27, 3.A.1.7.-, 7.3.2.1 | (1226678_._3_._peg_._183 or 1226678_._3_._peg_._184) and 1226678_._3_._peg_._180 and 1226678_._3_._peg_._181 and 1226678_._3_._peg_._182 | -
nonpolar-amino-acid-transporting ATPase | H2O [cytosol] + ATP [cytosol] + L-Methionine [extracellular] → ADP [cytosol] + Phosphate [cytosol] + L-Methionine [cytosol] + H+ [cytosol] | several | 3.6.3.22 | (1226678_._3_._peg_._1188 or 1226678_._3_._peg_._686) and 1226678_._3_._peg_._688 | -
cytochrome oxidase bo3 (ubiquinol-8: 2.5 protons) | 0.5 O2 [cytosol] + 2.5 H+ [cytosol] + Ubiquinol-8 [cytosol] → H2O [cytosol] + 2.5 H+ [extracellular] + Ubiquinone-8 [cytosol] | several | - | 1226678_._3_._peg_._1401 | -
zinc transport via ABC system | H2O [cytosol] + ATP [cytosol] + Zn2+ [extracellular] → ADP [cytosol] + Phosphate [cytosol] + Zn2+ [cytosol] + H+ [cytosol] | several | 3.A.1.15.-, 7.2.2.s | 1226678_._3_._peg_._1546 | -
oligopeptide-transporting ATPase | H2O [cytosol] + ATP [cytosol] + ala-L-asp-L [extracellular] → ADP [cytosol] + Phosphate [cytosol] + H+ [cytosol] + ala-L-asp-L [cytosol] | several | 3.6.3.23, 3.A.1.5.- | (1226678_._3_._peg_._1104 or 1226678_._3_._peg_._25) or (1226678_._3_._peg_._1102 or 1226678_._3_._peg_._23) or (1226678_._3_._peg_._1105 or 1226678_._3_._peg_._24) or (1226678_._3_._peg_._1021 or 1226678_._3_._peg_._1100 or 1226678_._3_._peg_._1101 or 1226678_._3_._peg_._1144 or 1226678_._3_._peg_._1145 or 1226678_._3_._peg_._1193 or 1226678_._3_._peg_._1445 or 1226678_._3_._peg_._1719 or 1226678_._3_._peg_._1721 or 1226678_._3_._peg_._19 or 1226678_._3_._peg_._20) | -
Gly-Phe ABC transporters | H2O [cytosol] + ATP [cytosol] + Gly-Phe [extracellular] → ADP [cytosol] + Phosphate [cytosol] + H+ [cytosol] + Gly-Phe [cytosol] | several | 3.A.1.5.- | (1226678_._3_._peg_._1104 or 1226678_._3_._peg_._25) or (1226678_._3_._peg_._1102 or 1226678_._3_._peg_._23) or (1226678_._3_._peg_._1105 or 1226678_._3_._peg_._24) or (1226678_._3_._peg_._1021 or 1226678_._3_._peg_._1100 or 1226678_._3_._peg_._1101 or 1226678_._3_._peg_._1144 or 1226678_._3_._peg_._1145 or 1226678_._3_._peg_._1193 or 1226678_._3_._peg_._1445 or 1226678_._3_._peg_._1719 or 1226678_._3_._peg_._1721 or 1226678_._3_._peg_._19 or 1226678_._3_._peg_._20) | -
D-serine transport via proton symport | H+ [extracellular] + D-Serine [extracellular] ⇌ H+ [cytosol] + D-Serine [cytosol] | several | 2.A.3.1.- | 1226678_._3_._peg_._1670 or 1226678_._3_._peg_._271 | -
4-aminobutyrate/glutamate antiport | L-Glutamate [extracellular] + GABA [cytosol] ⇌ L-Glutamate [cytosol] + GABA [extracellular] | several | - | 1226678_._3_._peg_._1796 | -
SERt2 | L-Serine [extracellular] + H+ [extracellular] ⇌ L-Serine [cytosol] + H+ [cytosol] | several | 2.A.42.-.- | 1226678_._3_._peg_._1670 or 1226678_._3_._peg_._271 | -
D-methionine transport via ABC system | H2O [cytosol] + ATP [cytosol] + D-Methionine [extracellular] → ADP [cytosol] + Phosphate [cytosol] + H+ [cytosol] + D-Methionine [cytosol] | several | 7.4.2.j | (1226678_._3_._peg_._1188 or 1226678_._3_._peg_._686) and 1226678_._3_._peg_._688 | -
Gly-Cys ABC transporters | H2O [cytosol] + ATP [cytosol] + Gly-Cys [extracellular] → ADP [cytosol] + Phosphate [cytosol] + H+ [cytosol] + Gly-Cys [cytosol] | several | 3.A.1.5.- | (1226678_._3_._peg_._1104 or 1226678_._3_._peg_._25) or (1226678_._3_._peg_._1102 or 1226678_._3_._peg_._23) or (1226678_._3_._peg_._1105 or 1226678_._3_._peg_._24) or (1226678_._3_._peg_._1021 or 1226678_._3_._peg_._1100 or 1226678_._3_._peg_._1101 or 1226678_._3_._peg_._1144 or 1226678_._3_._peg_._1145 or 1226678_._3_._peg_._1193 or 1226678_._3_._peg_._1445 or 1226678_._3_._peg_._1719 or 1226678_._3_._peg_._1721 or 1226678_._3_._peg_._19 or 1226678_._3_._peg_._20) | -
Xanthine ion-coupled transport | H+ [extracellular] + XAN [extracellular] ⇌ H+ [cytosol] + XAN [cytosol] | several | 2.A.40.-.- | 1226678_._3_._peg_._60 | -
oligopeptide-transporting ATPase | H2O [cytosol] + ATP [cytosol] + Gly-Gln [extracellular] → ADP [cytosol] + Phosphate [cytosol] + H+ [cytosol] + Gly-Gln [cytosol] | several | 3.6.3.23, 3.A.1.5.- | (1226678_._3_._peg_._1104 or 1226678_._3_._peg_._25) or (1226678_._3_._peg_._1102 or 1226678_._3_._peg_._23) or (1226678_._3_._peg_._1105 or 1226678_._3_._peg_._24) or (1226678_._3_._peg_._1021 or 1226678_._3_._peg_._1100 or 1226678_._3_._peg_._1101 or 1226678_._3_._peg_._1144 or 1226678_._3_._peg_._1145 or 1226678_._3_._peg_._1193 or 1226678_._3_._peg_._1445 or 1226678_._3_._peg_._1719 or 1226678_._3_._peg_._1721 or 1226678_._3_._peg_._19 or 1226678_._3_._peg_._20) | -
riboflavin transport in via proton symport | H+ [extracellular] + Riboflavin [extracellular] ⇌ H+ [cytosol] + Riboflavin [cytosol] | several | - | 1226678_._3_._peg_._742 or 1226678_._3_._peg_._743 | -
ATP phosphohydrolase (disaccharide-importing) | H2O [cytosol] + ATP [cytosol] + Amylotriose [extracellular] → ADP [cytosol] + Phosphate [cytosol] + H+ [cytosol] + Amylotriose [cytosol] | several | 3.6.3.18 | 1226678_._3_._peg_._1635 | -
D-alanine transport via proton symport | H+ [extracellular] + D-Alanine [extracellular] ⇌ H+ [cytosol] + D-Alanine [cytosol] | several | 2.A.3.1.- | (1226678_._3_._peg_._1670 or 1226678_._3_._peg_._271) or (1226678_._3_._peg_._1670 or 1226678_._3_._peg_._271) | -
monosaccharide-transporting ATPase | H2O [cytosol] + ATP [cytosol] + Thyminose [extracellular] → ADP [cytosol] + Phosphate [cytosol] + H+ [cytosol] + Thyminose [cytosol] | several | 3.6.3.17 | 1226678_._3_._peg_._1269 and 1226678_._3_._peg_._1270 and 1226678_._3_._peg_._1272 | -
Maltose-ABC transport | H2O [cytosol] + ATP [cytosol] + Maltose [extracellular] → ADP [cytosol] + Phosphate [cytosol] + H+ [cytosol] + Maltose [cytosol] | several | 3.6.3.18, 3.6.3.19, 3.A.1.1.- | 1226678_._3_._peg_._1635 | -
Gly-Try ABC transporters | H2O [cytosol] + ATP [cytosol] + Gly-Tyr [extracellular] → ADP [cytosol] + Phosphate [cytosol] + H+ [cytosol] + Gly-Tyr [cytosol] | several | 3.A.1.5.- | (1226678_._3_._peg_._1104 or 1226678_._3_._peg_._25) or (1226678_._3_._peg_._1102 or 1226678_._3_._peg_._23) or (1226678_._3_._peg_._1105 or 1226678_._3_._peg_._24) or (1226678_._3_._peg_._1021 or 1226678_._3_._peg_._1100 or 1226678_._3_._peg_._1101 or 1226678_._3_._peg_._1144 or 1226678_._3_._peg_._1145 or 1226678_._3_._peg_._1193 or 1226678_._3_._peg_._1445 or 1226678_._3_._peg_._1719 or 1226678_._3_._peg_._1721 or 1226678_._3_._peg_._19 or 1226678_._3_._peg_._20) | -
ATP phosphohydrolase (ferric-ion-transporting) | H2O [cytosol] + ATP [cytosol] + fe3 [extracellular] → ADP [cytosol] + Phosphate [cytosol] + H+ [cytosol] + fe3 [cytosol] | several | 3.6.3.30, 7.2.2.e | - | -
Proton sodium antiport | H+ [cytosol] + Na+ [extracellular] ⇌ H+ [extracellular] + Na+ [cytosol] | several | - | 1226678_._3_._peg_._1694 or 1226678_._3_._peg_._1694 | -
cobalt transport in/out via permease (no H+) | Co2+ [cytosol] ⇌ Co2+ [extracellular] | several | - | 1226678_._3_._peg_._1420 | -
L-methionine S-oxide transport via ABC system | H2O [cytosol] + ATP [cytosol] + L-Methionine S-oxide [extracellular] → ADP [cytosol] + Phosphate [cytosol] + H+ [cytosol] + L-Methionine S-oxide [cytosol] | several | - | (1226678_._3_._peg_._1188 or 1226678_._3_._peg_._686) and 1226678_._3_._peg_._688 | -
Mercury (Hg+2) ABC transporter | H2O [cytosol] + ATP [cytosol] + Hg2+ [cytosol] → ADP [cytosol] + Phosphate [cytosol] + H+ [cytosol] + Hg2+ [extracellular] | several | - | 1226678_._3_._peg_._1725 or 1226678_._3_._peg_._350 | -
oligopeptide-transporting ATPase | H2O [cytosol] + ATP [cytosol] + Ala-Leu [extracellular] → ADP [cytosol] + Phosphate [cytosol] + H+ [cytosol] + Ala-Leu [cytosol] | several | 3.6.3.23, 3.A.1.5.- | (1226678_._3_._peg_._1104 or 1226678_._3_._peg_._25) or (1226678_._3_._peg_._1102 or 1226678_._3_._peg_._23) or (1226678_._3_._peg_._1105 or 1226678_._3_._peg_._24) or (1226678_._3_._peg_._1021 or 1226678_._3_._peg_._1100 or 1226678_._3_._peg_._1101 or 1226678_._3_._peg_._1144 or 1226678_._3_._peg_._1145 or 1226678_._3_._peg_._1193 or 1226678_._3_._peg_._1445 or 1226678_._3_._peg_._1719 or 1226678_._3_._peg_._1721 or 1226678_._3_._peg_._19 or 1226678_._3_._peg_._20) | -
oligopeptide-transporting ATPase | H2O [cytosol] + ATP [cytosol] + gly-asp-L [extracellular] → ADP [cytosol] + Phosphate [cytosol] + H+ [cytosol] + gly-asp-L [cytosol] | several | 3.6.3.23 | (1226678_._3_._peg_._1104 or 1226678_._3_._peg_._25) or (1226678_._3_._peg_._1102 or 1226678_._3_._peg_._23) or (1226678_._3_._peg_._1105 or 1226678_._3_._peg_._24) or (1226678_._3_._peg_._1021 or 1226678_._3_._peg_._1100 or 1226678_._3_._peg_._1101 or 1226678_._3_._peg_._1144 or 1226678_._3_._peg_._1145 or 1226678_._3_._peg_._1193 or 1226678_._3_._peg_._1445 or 1226678_._3_._peg_._1719 or 1226678_._3_._peg_._1721 or 1226678_._3_._peg_._19 or 1226678_._3_._peg_._20) | -
cytochrome oxidase bd (menaquinol-8: 2 protons) | 0.5 O2 [cytosol] + 2 H+ [cytosol] + Menaquinol 8 [cytosol] → H2O [cytosol] + 2 H+ [extracellular] + Menaquinone 8 [cytosol] | several | - | 1226678_._3_._peg_._1401 | -
Hypoxanthine ion-coupled transport | H+ [extracellular] + HYXN [extracellular] ⇌ H+ [cytosol] + HYXN [cytosol] | several | - | 1226678_._3_._peg_._1714 or 1226678_._3_._peg_._1717 | -
Dipeptide transport via ABC system (gly-pro-L) | H2O [cytosol] + ATP [cytosol] + gly-pro-L [extracellular] → ADP [cytosol] + Phosphate [cytosol] + H+ [cytosol] + gly-pro-L [cytosol] | several | 3.A.1.5.- | (1226678_._3_._peg_._1104 or 1226678_._3_._peg_._25) or (1226678_._3_._peg_._1102 or 1226678_._3_._peg_._23) or (1226678_._3_._peg_._1105 or 1226678_._3_._peg_._24) or (1226678_._3_._peg_._1021 or 1226678_._3_._peg_._1100 or 1226678_._3_._peg_._1101 or 1226678_._3_._peg_._1144 or 1226678_._3_._peg_._1145 or 1226678_._3_._peg_._1193 or 1226678_._3_._peg_._1445 or 1226678_._3_._peg_._1719 or 1226678_._3_._peg_._1721 or 1226678_._3_._peg_._19 or 1226678_._3_._peg_._20) | -
maltohexaose transport via ABC system | H2O [cytosol] + ATP [cytosol] + Maltohexaose [extracellular] → ADP [cytosol] + Phosphate [cytosol] + H+ [cytosol] + Maltohexaose [cytosol] | several | - | 1226678_._3_._peg_._1635 | -
Gly-Leu ABC transporters | H2O [cytosol] + ATP [cytosol] + Gly-Leu [extracellular] → ADP [cytosol] + Phosphate [cytosol] + H+ [cytosol] + Gly-Leu [cytosol] | several | 3.A.1.5.- | (1226678_._3_._peg_._1104 or 1226678_._3_._peg_._25) or (1226678_._3_._peg_._1102 or 1226678_._3_._peg_._23) or (1226678_._3_._peg_._1105 or 1226678_._3_._peg_._24) or (1226678_._3_._peg_._1021 or 1226678_._3_._peg_._1100 or 1226678_._3_._peg_._1101 or 1226678_._3_._peg_._1144 or 1226678_._3_._peg_._1145 or 1226678_._3_._peg_._1193 or 1226678_._3_._peg_._1445 or 1226678_._3_._peg_._1719 or 1226678_._3_._peg_._1721 or 1226678_._3_._peg_._19 or 1226678_._3_._peg_._20) | -
O2 transport via diffusion | O2 [extracellular] ⇌ O2 [cytosol] | several | - | - | -
Dipeptide transport via ABC system (gly-glu) | H2O [cytosol] + ATP [cytosol] + gly-glu-L [extracellular] → ADP [cytosol] + Phosphate [cytosol] + H+ [cytosol] + gly-glu-L [cytosol] | several | - | (1226678_._3_._peg_._1104 or 1226678_._3_._peg_._25) or (1226678_._3_._peg_._1102 or 1226678_._3_._peg_._23) or (1226678_._3_._peg_._1105 or 1226678_._3_._peg_._24) or (1226678_._3_._peg_._1021 or 1226678_._3_._peg_._1100 or 1226678_._3_._peg_._1101 or 1226678_._3_._peg_._1144 or 1226678_._3_._peg_._1145 or 1226678_._3_._peg_._1193 or 1226678_._3_._peg_._1445 or 1226678_._3_._peg_._1719 or 1226678_._3_._peg_._1721 or 1226678_._3_._peg_._19 or 1226678_._3_._peg_._20) | -
oligopeptide-transporting ATPase | H2O [cytosol] + ATP [cytosol] + Ala-Gln [extracellular] → ADP [cytosol] + Phosphate [cytosol] + H+ [cytosol] + Ala-Gln [cytosol] | several | 3.6.3.23, 3.A.1.5.- | (1226678_._3_._peg_._1104 or 1226678_._3_._peg_._25) or (1226678_._3_._peg_._1102 or 1226678_._3_._peg_._23) or (1226678_._3_._peg_._1105 or 1226678_._3_._peg_._24) or (1226678_._3_._peg_._1021 or 1226678_._3_._peg_._1100 or 1226678_._3_._peg_._1101 or 1226678_._3_._peg_._1144 or 1226678_._3_._peg_._1145 or 1226678_._3_._peg_._1193 or 1226678_._3_._peg_._1445 or 1226678_._3_._peg_._1719 or 1226678_._3_._peg_._1721 or 1226678_._3_._peg_._19 or 1226678_._3_._peg_._20) | -
Uracil permease | H+ [extracellular] + Uracil [extracellular] ⇌ H+ [cytosol] + Uracil [cytosol] | several | 2.A.40.-.- | 1226678_._3_._peg_._372 | -
ATP phosphohydrolase (polar-amino-acid-importing) | H2O [cytosol] + ATP [cytosol] + L-Glutamine [extracellular] → ADP [cytosol] + Phosphate [cytosol] + L-Glutamine [cytosol] + H+ [cytosol] | several | 3.6.3.21, 7.4.2.1 | 1226678_._3_._peg_._387 | -
Dipeptide transport via ABC system (met-ala) | H2O [cytosol] + ATP [cytosol] + met-L-ala-L [extracellular] → ADP [cytosol] + Phosphate [cytosol] + H+ [cytosol] + met-L-ala-L [cytosol] | several | 3.A.1.5.- | (1226678_._3_._peg_._1104 or 1226678_._3_._peg_._25) or (1226678_._3_._peg_._1102 or 1226678_._3_._peg_._23) or (1226678_._3_._peg_._1105 or 1226678_._3_._peg_._24) or (1226678_._3_._peg_._1021 or 1226678_._3_._peg_._1100 or 1226678_._3_._peg_._1101 or 1226678_._3_._peg_._1144 or 1226678_._3_._peg_._1145 or 1226678_._3_._peg_._1193 or 1226678_._3_._peg_._1445 or 1226678_._3_._peg_._1719 or 1226678_._3_._peg_._1721 or 1226678_._3_._peg_._19 or 1226678_._3_._peg_._20) | -
Dipeptide transport via ABC system (gly-asn) | H2O [cytosol] + ATP [cytosol] + gly-asn-L [extracellular] → ADP [cytosol] + Phosphate [cytosol] + H+ [cytosol] + gly-asn-L [cytosol] | several | 3.A.1.5.- | (1226678_._3_._peg_._1104 or 1226678_._3_._peg_._25) or (1226678_._3_._peg_._1102 or 1226678_._3_._peg_._23) or (1226678_._3_._peg_._1105 or 1226678_._3_._peg_._24) or (1226678_._3_._peg_._1021 or 1226678_._3_._peg_._1100 or 1226678_._3_._peg_._1101 or 1226678_._3_._peg_._1144 or 1226678_._3_._peg_._1145 or 1226678_._3_._peg_._1193 or 1226678_._3_._peg_._1445 or 1226678_._3_._peg_._1719 or 1226678_._3_._peg_._1721 or 1226678_._3_._peg_._19 or 1226678_._3_._peg_._20) | -
Potassium uptake | K+ [extracellular] ⇌ K+ [cytosol] | several | 1.A.1.-.- | 1226678_._3_._peg_._242 | -
oligopeptide-transporting ATPase | H2O [cytosol] + ATP [cytosol] + Ala-His [extracellular] → ADP [cytosol] + Phosphate [cytosol] + H+ [cytosol] + Ala-His [cytosol] | several | 3.6.3.23, 3.A.1.5.- | (1226678_._3_._peg_._1104 or 1226678_._3_._peg_._25) or (1226678_._3_._peg_._1102 or 1226678_._3_._peg_._23) or (1226678_._3_._peg_._1105 or 1226678_._3_._peg_._24) or (1226678_._3_._peg_._1021 or 1226678_._3_._peg_._1100 or 1226678_._3_._peg_._1101 or 1226678_._3_._peg_._1144 or 1226678_._3_._peg_._1145 or 1226678_._3_._peg_._1193 or 1226678_._3_._peg_._1445 or 1226678_._3_._peg_._1719 or 1226678_._3_._peg_._1721 or 1226678_._3_._peg_._19 or 1226678_._3_._peg_._20) | -
thiamine transport via ABC system | H2O [cytosol] + ATP [cytosol] + Thiamin [extracellular] → ADP [cytosol] + Phosphate [cytosol] + H+ [cytosol] + Thiamin [cytosol] | several | 7.6.2.p | 1226678_._3_._peg_._1826 and 1226678_._3_._peg_._1827 | -
CO2 transporter via diffusion | CO2 [extracellular] ⇌ CO2 [cytosol] | several | - | - | -
Heme transport via ABC system | H2O [cytosol] + ATP [cytosol] + Heme [extracellular] → ADP [cytosol] + Phosphate [cytosol] + Heme [cytosol] + H+ [cytosol] | several | - | - | -
spermidine transport via ABC system | H2O [cytosol] + ATP [cytosol] + Spermidine [extracellular] → ADP [cytosol] + Phosphate [cytosol] + H+ [cytosol] + Spermidine [cytosol] | several | 3.6.3.31 | - | -
Menaquinone transport | Menaquinone 7 [extracellular] → Menaquinone 7 [cytosol] | several | - | - | -
manganese transport in via proton symport | Mn2+ [extracellular] + H+ [extracellular] → Mn2+ [cytosol] + H+ [cytosol] | several | 2.A.55.-.- | - | -
chlorideion transport out via diffusion | Cl- [extracellular] → Cl- [cytosol] | several | - | - | -
folate transport via proton simport | H+ [extracellular] + Folate [extracellular] → H+ [cytosol] + Folate [cytosol] | several | - | - | -
S-Adenosyl-L-homocysteine transporter | S-Ribosylhomocysteine [cytosol] → S-Ribosylhomocysteine [extracellular] | several | - | - | -
Pantothenate sodium symporter | PAN [extracellular] + Na+ [extracellular] → PAN [cytosol] + Na+ [cytosol] | several | - | - | -
L-lysine reversible transport via proton symport | L-Lysine [extracellular] + H+ [extracellular] → L-Lysine [cytosol] + H+ [cytosol] | several | - | - | -
Transport of putrescine, extracellular | H+ [extracellular] + Putrescine [extracellular] → H+ [cytosol] + Putrescine [cytosol] | several | - | - | -
L-tryptophan transport in via proton symport | L-Tryptophan [extracellular] + H+ [extracellular] → L-Tryptophan [cytosol] + H+ [cytosol] | several | 2.A.3.1.- | - | -
M-diaminopimelic acid ABC transport | H2O [cytosol] + ATP [cytosol] + meso-2,6-Diaminopimelate [extracellular] → ADP [cytosol] + Phosphate [cytosol] + H+ [cytosol] + meso-2,6-Diaminopimelate [cytosol] | several | 7.4.2.- | - | -
Branched chain amino acid:H+ symporter (Isoleucine) | H+ [extracellular] + L-Isoleucine [extracellular] → H+ [cytosol] + L-Isoleucine [cytosol] | several | - | - | -
sulfate transport in via proton symport | Sulfate [extracellular] + H+ [extracellular] → Sulfate [cytosol] + H+ [cytosol] | several | 2.A.53.-.- | - | -
L-valine transport in via proton symport | H+ [extracellular] + L-Valine [extracellular] → H+ [cytosol] + L-Valine [cytosol] | several | - | - | -
Octadecanoate transport via proton symport | H+ [extracellular] + ocdca [extracellular] → H+ [cytosol] + ocdca [cytosol] | several | - | - | -
calcium transport in/out via proton antiporter | Ca2+ [extracellular] + H+ [cytosol] → Ca2+ [cytosol] + H+ [extracellular] | several | 2.A.19.-.- | - | -
NMN permease | Nicotinamide ribonucleotide [extracellular] → Nicotinamide ribonucleotide [cytosol] | several | - | - | -
ARGt2 | L-Arginine [extracellular] + H+ [extracellular] → L-Arginine [cytosol] + H+ [cytosol] | several | - | - | -
Copper transport via ABC system | H2O [cytosol] + ATP [cytosol] + Cu2+ [extracellular] → ADP [cytosol] + Phosphate [cytosol] + Cu2+ [cytosol] + H+ [cytosol] | several | - | 1226678_._3_._peg_._1725 or 1226678_._3_._peg_._350 | -
Copper-transporting ATPase | H2O [cytosol] + ATP [cytosol] + Cu2+ [cytosol] → ADP [cytosol] + Phosphate [cytosol] + Cu2+ [extracellular] + H+ [cytosol] | several | 3.6.3.-, 3.6.3.4, 3.A.3.-.- | 1226678_._3_._peg_._1725 or 1226678_._3_._peg_._350 | -
Mg2+-importing ATPase | H2O [cytosol] + ATP [cytosol] + Mg [extracellular] → ADP [cytosol] + Phosphate [cytosol] + H+ [cytosol] + Mg [cytosol] | several | 3.6.3.2, 7.2.2.m | - | -
magnesium transport in/out via permease (no H+) | Mg [cytosol] ⇌ Mg [extracellular] | several | 1.A.35.-.- | 1226678_._3_._peg_._1420 | -
monosaccharide-transporting ATPase | H2O [cytosol] + ATP [cytosol] + D-Ribose [extracellular] → ADP [cytosol] + Phosphate [cytosol] + H+ [cytosol] + D-Ribose [cytosol] | several | 3.6.3.17 | 1226678_._3_._peg_._1269 and 1226678_._3_._peg_._1270 and 1226678_._3_._peg_._1272 | -
D-ribose transport out via ABC system | H2O [cytosol] + ATP [cytosol] + D-Ribose [cytosol] → ADP [cytosol] + Phosphate [cytosol] + H+ [cytosol] + D-Ribose [extracellular] | several | 3.A.1.2.- | 1226678_._3_._peg_._1269 and 1226678_._3_._peg_._1270 and 1226678_._3_._peg_._1272 | -

Genes: 1226678_._3_._peg_._1401, 1226678_._3_._peg_._1188, 1226678_._3_._peg_._686, 1226678_._3_._peg_._688, 1226678_._3_._peg_._1725, 1226678_._3_._peg_._350, 1226678_._3_._peg_._1670, 1226678_._3_._peg_._271, 1226678_._3_._peg_._1104, 1226678_._3_._peg_._25, 1226678_._3_._peg_._1102, 1226678_._3_._peg_._23, 1226678_._3_._peg_._1105, 1226678_._3_._peg_._24, 1226678_._3_._peg_._1021, 1226678_._3_._peg_._1100, 1226678_._3_._peg_._1101, 1226678_._3_._peg_._1144, 1226678_._3_._peg_._1145, 1226678_._3_._peg_._1193, 1226678_._3_._peg_._1445, 1226678_._3_._peg_._1719, 1226678_._3_._peg_._1721, 1226678_._3_._peg_._19, 1226678_._3_._peg_._20, 1226678_._3_._peg_._1266, 1226678_._3_._peg_._1358, 1226678_._3_._peg_._1487, 1226678_._3_._peg_._526, 1226678_._3_._peg_._448, 1226678_._3_._peg_._1551, 1226678_._3_._peg_._1552, 1226678_._3_._peg_._1425, 1226678_._3_._peg_._1423, 1226678_._3_._peg_._284, 1226678_._3_._peg_._818, 1226678_._3_._peg_._183, 1226678_._3_._peg_._184, 1226678_._3_._peg_._180, 1226678_._3_._peg_._181, 1226678_._3_._peg_._182, 1226678_._3_._peg_._1546, 1226678_._3_._peg_._217, 1226678_._3_._peg_._803, 1226678_._3_._peg_._1796, 1226678_._3_._peg_._60, 1226678_._3_._peg_._742, 1226678_._3_._peg_._743, 1226678_._3_._peg_._1635, 1226678_._3_._peg_._267, 1226678_._3_._peg_._265, 1226678_._3_._peg_._266, 1226678_._3_._peg_._1269, 1226678_._3_._peg_._1270, 1226678_._3_._peg_._1272, 1226678_._3_._peg_._1694, 1226678_._3_._peg_._1420, 1226678_._3_._peg_._790, 1226678_._3_._peg_._1714, 1226678_._3_._peg_._1717, 1226678_._3_._peg_._372, 1226678_._3_._peg_._387, 1226678_._3_._peg_._242, 1226678_._3_._peg_._1826, 1226678_._3_._peg_._1827, 1226678_._3_._peg_._1162, 1226678_._3_._peg_._304, 1226678_._3_._peg_._425, 1226678_._3_._peg_._49, 1226678_._3_._peg_._668, 1226678_._3_._peg_._768

Subsystem: Transport